Cardiolipin Biosynthesis CL(i-16:0/17:0/i-21:0/25:0) (SMP0693468)

Organism: Rattus norvegicus
Category: Metabolite Pathway / Metabolic
Propagated by homology from SMP0237998

Description:
Cardiolipin (CL) is an important component of the inner mitochondrial membrane where it constitutes about 20% of the total lipid composition. It is essential for the optimal function of numerous enzymes that are involved in mitochondrial energy metabolism (Wikipedia). Cardiolipin biosynthesis occurs mainly in the mitochondria, but there also exists an alternative synthesis route for CDP-diacylglycerol that takes place in the endoplasmic reticulum. This second route may supplement this pathway. All membrane-localized enzymes are coloured dark green in the image. First, dihydroxyacetone phosphate (or glycerone phosphate) from glycolysis is used by the cytosolic enzyme glycerol-3-phosphate dehydrogenase [NAD(+)] to synthesize sn-glycerol 3-phosphate. Second, the mitochondrial outer membrane enzyme glycerol-3-phosphate acyltransferase esterifies an acyl-group to the sn-1 position of sn-glycerol 3-phosphate to form 1-acyl-sn-glycerol 3-phosphate (lysophosphatidic acid or LPA). Third, the enzyme 1-acyl-sn-glycerol-3-phosphate acyltransferase converts LPA into phosphatidic acid (PA or 1,2-diacyl-sn-glycerol 3-phosphate) by esterifying an acyl-group to the sn-2 position of the glycerol backbone. PA is then transferred to the inner mitochondrial membrane to continue cardiolipin synthesis. Fourth, magnesium-dependent phosphatidate cytidylyltransferase catalyzes the conversion of PA into CDP-diacylglycerol. Fifth, CDP-diacylglycerol--glycerol-3-phosphate 3-phosphatidyltransferase synthesizes phosphatidylglycerophosphate (PGP). Sixth, phosphatidylglycerophosphatase and protein-tyrosine phosphatase dephosphorylates PGP to form phosphatidylglycerol (PG). Last, cardiolipin synthase catalyzes the synthesis of cardiolipin by transferring a phosphatidyl group from a second CDP-diacylglycerol to PG. It requires a divalent metal cation cofactor.

References:
PMID 15057822, PMID 22673903, PMID 15489334, PMID 15632090